One subsystem of FNED7-bin-1_model_KBase_model (celawson87/reverseEcology), a genome-scale metabolic model of an organism or community that the file does not name: 10 reactions and 10 genes.
The model file names no subsystems; reactions are grouped by the subsystem or pathway that their identifiers have in BiGG, VMH, KEGG or MetaCyc, so a group may be only a fragment of its pathway.

reaction | equation | compartment | EC | gene rule | PMID
Deamido-NAD+:L-glutamine amido-ligase (AMP-forming) | H2O + ATP + L-Glutamine + Deamido-NAD => NAD + PPi + AMP + L-Glutamate + 2 H+ | cytosol_0 | 6.3.5.1 | FNED7-bin-1.genome.CDS.2729 | -
N-Ribosylnicotinamide:orthophosphate ribosyltransferase | Phosphate + N-Ribosylnicotinamide <=> H+ + Nicotinamide + Ribose 1-phosphate | cytosol_0 | 2.4.2.1 | FNED7-bin-1.genome.CDS.1642 | -
Nicotinate D-ribonucleoside:orthophosphate ribosyltransferase | Phosphate + Nicotinate D-ribonucleoside <=> H+ + Niacin + Ribose 1-phosphate | cytosol_0 | 2.4.2.1 | FNED7-bin-1.genome.CDS.1642 | -
NADPH:NAD+ oxidoreductase (B-specific) | NAD + NADPH <=> NADH + NADP | cytosol_0 | 1.6.1.1, 1.6.1.2, 1.6.1.3 | ((FNED7-bin-1.genome.CDS.2266 or FNED7-bin-1.genome.CDS.2267)) or ((FNED7-bin-1.genome.CDS.2265)) | -
ATP:N-ribosylnicotinamide 5'-phosphotransferase | ATP + N-Ribosylnicotinamide <=> ADP + H+ + Nicotinamide ribonucleotide | cytosol_0 | 2.7.1.22 | FNED7-bin-1.genome.CDS.2097 | -
ATP:NAD+ 2'-phosphotransferase | ATP + NAD <=> NADP + ADP + H+ | cytosol_0 | 2.7.1.23 | FNED7-bin-1.genome.CDS.2776 | -
L aspartate oxygen oxidoreductase | O2 + L-Aspartate => H2O2 + H+ + Iminoaspartate | cytosol_0 | 1.4.3.16 | FNED7-bin-1.genome.CDS.1835 | -
glycerone phosphate iminosuccinate alkyltransferase cyclizing | Glycerone-phosphate + Iminoaspartate => 2 H2O + Phosphate + Quinolinate | cytosol_0 | 2.5.1.72 | FNED7-bin-1.genome.CDS.2899 | -
Nicotinate nucleotide pyrophosphate phosphoribosyltransferase carboxylating | H+ + PRPP + Quinolinate => CO2 + PPi + Nicotinate ribonucleotide | cytosol_0 | 2.4.2.19 | FNED7-bin-1.genome.CDS.1834 | -
deamido NAD ammonia ligase AMP forming | ATP + NH3 + Deamido-NAD => NAD + PPi + AMP + 2 H+ | cytosol_0 | 6.3.1.5, 6.3.5.1 | FNED7-bin-1.genome.CDS.2729 | -

Genes: FNED7-bin-1.genome.CDS.2899, FNED7-bin-1.genome.CDS.2729, FNED7-bin-1.genome.CDS.1834, FNED7-bin-1.genome.CDS.1642, FNED7-bin-1.genome.CDS.2266, FNED7-bin-1.genome.CDS.2267, FNED7-bin-1.genome.CDS.2265, FNED7-bin-1.genome.CDS.2097, FNED7-bin-1.genome.CDS.2776, FNED7-bin-1.genome.CDS.1835

Subsystem: Nicotinate and nicotinamide metabolism